One subsystem of Model Exported from COBRA Toolbox (emilpaulitz/PCM), a genome-scale metabolic model of Arabidopsis thaliana: 5 reactions and 10 genes.

1. protoheme,NADPH---hemoprotein reductase:oxygen oxidoreductase (alpha-methene-oxidizing, hydroxylating), EC 1.14.14.18
   3 O2, oxygen + 5 H+, proton + 3 [Reduced NADPH---hemoprotein reductase] + Heme => 3 H2O, water + 3 [Oxidized NADPH---hemoprotein reductase] + Fe2+ + CO + Biliverdin  (chloroplast)
   Genes: HO4 [At1g58300] or HO3 [At1g69720] or TED4 [At2g26670]
   KEGG R00311; MetaNetX MNXR106466
   Note: Imported from aragem model, gpr from Uniprot

2. (3Z)-phytochromobilin:ferredoxin oxidoreductase, EC 1.3.7.4
   4 H+, proton + 2 Reduced ferredoxin + Biliverdin => 2 Oxidized ferredoxin + (3Z)-Phytochromobilin  (chloroplast)
   Genes: HY2 [At3g09150]
   KEGG R03678; MetaNetX MNXR148295
   Note: Evidence and GPR from Uniprot or BRENDA

3. protoheme,reduced ferredoxin:oxygen oxidoreductase (alpha-methene-oxidizing, hydroxylating), EC 1.14.15.20
   3 O2, oxygen + 8 H+, proton + 6 Reduced ferredoxin + Heme => 3 H2O, water + 6 Oxidized ferredoxin + Fe2+ + CO + Biliverdin  (chloroplast)
   Genes: A0ABD1G529 or A0ABD1G539 or A0ABD1G567
   KEGG R11579; MetaNetX MNXR114871
   Note: Imported from aragem model, gpr from Uniprot

4. pheophorbide-a,ferredoxin:oxygen oxidoreductase (biladiene-forming), EC 1.14.15.17
   O2, oxygen + 2 H+, proton + 2 Reduced ferredoxin + Pheophorbide a => 2 Oxidized ferredoxin + Red chlorophyll catabolite  (chloroplast)
   Genes: ACD1 [At3g44880]
   KEGG R08921; MetaNetX MNXR150447
   Note: Imported from aragem model, gpr from Uniprot

5. coproporphyrinogen-III:S-adenosyl-L-methionine oxidoreductase(decarboxylating), EC 1.3.98.3
   2 S-Adenosylmethionine + Coproporphyrinogen_III => 2 CO2, carbon dioxide + 2 L-Methionine + Protoporphyrinogen_IX + 2 5'-Deoxyadenosine  (chloroplast)
   Genes: Potri.015G090400 or Potri.012G092900
   Rhea 15425, 15426; KEGG R06895; MetaNetX MNXR190830
   Note: Evidence and GPR from Uniprot or BRENDA

Subsystem: Porphyrin metabolism